One subsystem of ecModel_batch (SysBioChalmers/EnzymeConstrained_humanModels), a genome-scale metabolic model of Homo sapiens: 5 reactions and 1 gene.

1. HMR_5156
   261 ATP + 3 glycyl-tRNA(gly) + 348 H2O + 3 L-alanyl-tRNA(ala) + L-arginyl-tRNA(arg) + L-asparaginyl-tRNA(asn) + 13 L-aspartyl-tRNA(asp) + L-cysteinyl-tRNA(cys) + 3 L-glutaminyl-tRNA(gln) + 9 L-glutamyl-tRNA(glu) + L-histidyl-tRNA(his) + 8 L-isoleucyl-tRNA(ile) + 10 L-leucyl-tRNA(leu) + 7 L-lysyl-tRNA(lys) + 5 L-methionyl-tRNA(met) + 3 L-phenylalanyl-tRNA(phe) + 5 L-prolyl-tRNA(pro) + 3 L-seryl-tRNA(ser) + L-threonyl-tRNA(thr) + 4 L-tyrosyl-tRNA(tyr) + 6 L-valyl-tRNA(val) → 261 ADP + mitoApo-[ACP] + 261 Pi + 3 tRNA(ala) + tRNA(arg) + tRNA(asn) + 13 tRNA(asp) + tRNA(cys) + 3 tRNA(gln) + 9 tRNA(glu) + 3 tRNA(gly) + tRNA(his) + 8 tRNA(ile) + 10 tRNA(leu) + 7 tRNA(lys) + 5 tRNA(met) + 3 tRNA(phe) + 5 tRNA(pro) + 3 tRNA(ser) + tRNA(thr) + 4 tRNA(tyr) + 6 tRNA(val)  (cytosol)

2. HMR_5169
   855 ATP + 21 glycyl-tRNA(gly) + 1140 H2O + 21 L-alanyl-tRNA(ala) + 20 L-arginyl-tRNA(arg) + 11 L-asparaginyl-tRNA(asn) + 10 L-aspartyl-tRNA(asp) + 5 L-cysteinyl-tRNA(cys) + 17 L-glutaminyl-tRNA(gln) + 22 L-glutamyl-tRNA(glu) + 6 L-histidyl-tRNA(his) + 10 L-isoleucyl-tRNA(ile) + 31 L-leucyl-tRNA(leu) + 19 L-lysyl-tRNA(lys) + 12 L-methionyl-tRNA(met) + 6 L-phenylalanyl-tRNA(phe) + 12 L-prolyl-tRNA(pro) + 20 L-seryl-tRNA(ser) + 12 L-threonyl-tRNA(thr) + 5 L-tryptophanyl-tRNA(trp) + 4 L-tyrosyl-tRNA(tyr) + 21 L-valyl-tRNA(val) → 855 ADP + 855 Pi + STAR + 21 tRNA(ala) + 20 tRNA(arg) + 11 tRNA(asn) + 10 tRNA(asp) + 5 tRNA(cys) + 17 tRNA(gln) + 22 tRNA(glu) + 21 tRNA(gly) + 6 tRNA(his) + 10 tRNA(ile) + 31 tRNA(leu) + 19 tRNA(lys) + 12 tRNA(met) + 6 tRNA(phe) + 12 tRNA(pro) + 20 tRNA(ser) + 12 tRNA(thr) + 5 tRNA(trp) + 4 tRNA(tyr) + 21 tRNA(val)  (cytosol)

3. HMR_5171
   975 ATP + 28 glycyl-tRNA(gly) + 1300 H2O + 38 L-alanyl-tRNA(ala) + 23 L-arginyl-tRNA(arg) + 5 L-asparaginyl-tRNA(asn) + 14 L-aspartyl-tRNA(asp) + 6 L-cysteinyl-tRNA(cys) + 7 L-glutaminyl-tRNA(gln) + 15 L-glutamyl-tRNA(glu) + 10 L-histidyl-tRNA(his) + 6 L-isoleucyl-tRNA(ile) + 37 L-leucyl-tRNA(leu) + 14 L-lysyl-tRNA(lys) + 14 L-methionyl-tRNA(met) + 10 L-phenylalanyl-tRNA(phe) + 26 L-prolyl-tRNA(pro) + 25 L-seryl-tRNA(ser) + 10 L-threonyl-tRNA(thr) + 3 L-tryptophanyl-tRNA(trp) + 14 L-tyrosyl-tRNA(tyr) + 20 L-valyl-tRNA(val) → 975 ADP + apocytochrome-C + 975 Pi + 38 tRNA(ala) + 23 tRNA(arg) + 5 tRNA(asn) + 14 tRNA(asp) + 6 tRNA(cys) + 7 tRNA(gln) + 15 tRNA(glu) + 28 tRNA(gly) + 10 tRNA(his) + 6 tRNA(ile) + 37 tRNA(leu) + 14 tRNA(lys) + 14 tRNA(met) + 10 tRNA(phe) + 26 tRNA(pro) + 25 tRNA(ser) + 10 tRNA(thr) + 3 tRNA(trp) + 14 tRNA(tyr) + 20 tRNA(val)  (cytosol)

4. (No1)
   801 ATP [cytosol] + 11 glycyl-tRNA(gly) [cytosol] + 1068 H2O [cytosol] + 23 L-alanyl-tRNA(ala) [cytosol] + 17 L-arginyl-tRNA(arg) [cytosol] + 5 L-asparaginyl-tRNA(asn) [cytosol] + 16 L-aspartyl-tRNA(asp) [cytosol] + 19 L-glutaminyl-tRNA(gln) [cytosol] + 30 L-glutamyl-tRNA(glu) [cytosol] + 6 L-histidyl-tRNA(his) [cytosol] + 41 L-leucyl-tRNA(leu) [cytosol] + 22 L-lysyl-tRNA(lys) [cytosol] + 4 L-methionyl-tRNA(met) [cytosol] + 8 L-phenylalanyl-tRNA(phe) [cytosol] + 10 L-prolyl-tRNA(pro) [cytosol] + 16 L-seryl-tRNA(ser) [cytosol] + 12 L-threonyl-tRNA(thr) [cytosol] + 5 L-tryptophanyl-tRNA(trp) [cytosol] + 7 L-tyrosyl-tRNA(tyr) [cytosol] + 15 L-valyl-tRNA(val) [cytosol] + 0.049603 prot_P13497 [extracellular] → 801 ADP [cytosol] + apoA1 [cytosol] + 801 Pi [cytosol] + 23 tRNA(ala) [cytosol] + 17 tRNA(arg) [cytosol] + 5 tRNA(asn) [cytosol] + 16 tRNA(asp) [cytosol] + 19 tRNA(gln) [cytosol] + 30 tRNA(glu) [cytosol] + 11 tRNA(gly) [cytosol] + 6 tRNA(his) [cytosol] + 41 tRNA(leu) [cytosol] + 22 tRNA(lys) [cytosol] + 4 tRNA(met) [cytosol] + 8 tRNA(phe) [cytosol] + 10 tRNA(pro) [cytosol] + 16 tRNA(ser) [cytosol] + 12 tRNA(thr) [cytosol] + 5 tRNA(trp) [cytosol] + 7 tRNA(tyr) [cytosol] + 15 tRNA(val) [cytosol]
   Genes: BMP1

Boundary reactions, cytosol, closed by default: [protein].

Subsystem: Protein assembly